One subsystem of filtered-Reactions.tbl (DriesClose/Validation-PaRMMoSaHN), a genome-scale metabolic model of an organism or community that the file does not name: 31 reactions and 8 genes.

1. L-Glutamate:NAD+ oxidoreductase (deaminating), EC 1.4.1.2
   H2O + NAD + L-Glutamate ⇌ H+ + NH3 + NADH + 2-Oxoglutarate  (cytosol)
   Genes: BCPNCO_03940

2. (S)-3-Hydroxybutanoyl-CoA:NAD+ oxidoreductase, EC 1.1.1.35
   NAD + (S)-3-Hydroxybutyryl-CoA ⇌ H+ + NADH + Acetoacetyl-CoA  (cytosol)
   Genes: BCPNCO_13885

3. Acetyl-CoA:acetyl-CoA C-acetyltransferase, EC 2.3.1.16, 2.3.1.9
   2 Acetyl-CoA ⇌ CoA + Acetoacetyl-CoA  (cytosol)
   Genes: BCPNCO_14705 or BCPNCO_19510

4. Acetoacetyl-CoA:acetate CoA-transferase, EC 2.8.3.8
   Acetoacetyl-CoA + Acetate ⇌ Acetyl-CoA + Acetoacetate  (cytosol)
   Genes: BCPNCO_19945

5. butanoyl-CoA:acetyl-CoA C-butanoyltransferase, EC 2.3.1.9, 2.3.1.16
   Acetyl-CoA + Butyryl-CoA ⇌ CoA + 3-Oxohexanoyl-CoA  (cytosol)
   Genes: BCPNCO_14705 or BCPNCO_19510

6. (S)-Hydroxyhexanoyl-CoA:NAD+ oxidoreductase, EC 1.1.1.35
   NAD + (S)-Hydroxyhexanoyl-CoA ⇌ H+ + NADH + 3-Oxohexanoyl-CoA  (cytosol)
   Genes: BCPNCO_13885

7. Butanoyl-CoA:acetate CoA-transferase, EC 2.8.3.8
   Acetate + Butyryl-CoA ⇌ Acetyl-CoA + Butyrate  (cytosol)
   Genes: BCPNCO_19945

8. 3-hydroxy-5-oxohexanoyl-CoA:acetate CoA-transferase, EC 2.8.3.8
   H+ + Acetyl-CoA + 3-Hydroxy-5-oxohexanoate ⇌ Acetate + 3-Hydroxy-5-oxohexanoyl-CoA  (cytosol)
   Genes: BCPNCO_19945

9. Acyl-CoA:acetate CoA-transferase, EC 2.8.3.8
   Acetate + Acyl-CoA → H+ + Acetyl-CoA + Alkanate  (cytosol)
   Genes: BCPNCO_19945

10. Acetyl-CoA:hexanoate-CoA transferase, EC 2.8.3.8
   Acetyl-CoA + Hexanoate ⇌ Acetate + Hexanoyl-CoA  (cytosol)
   Genes: BCPNCO_19945

11. (S)-3-Hydroxybutanoyl-CoA hydro-lyase, EC 4.2.1.150
   (S)-3-Hydroxybutyryl-CoA ⇌ H2O + Crotonyl-CoA  (cytosol)
   Genes: BCPNCO_13905

12. (3R)-3-Hydroxybutanoyl-CoA hydro-lyase, EC 4.2.1.150
   (R)-3-Hydroxybutanoyl-CoA ⇌ H2O + Crotonyl-CoA  (cytosol)
   Genes: BCPNCO_13905

13. rxn03874, EC 4.2.1.150
   H2O + H+ + Crotonyl-CoA ⇌ 3-Hydroxybutanoyl-CoA  (cytosol)
   Genes: BCPNCO_13905

14. Butyryl-CoA dehydrogenase (Etf complex), EC 1.3.1.109
   2 NADH + Crotonyl-CoA + 2 Oxidizedferredoxin → 2 NAD + Butyryl-CoA + 2 Reducedferredoxin  (cytosol)
   Genes: BCPNCO_12975 or BCPNCO_13890

15. (S)-3-Hydroxyhexadecanoyl-CoA:NAD+ oxidoreductase, EC 1.1.1.35
   NAD + (S)-3-Hydroxyhexadecanoyl-CoA ⇌ H+ + NADH + 3-Oxopalmitoyl-CoA  (cytosol)
   Genes: BCPNCO_13885

16. (S)-3-Hydroxydodecanoyl-CoA:NAD+ oxidoreductase, EC 1.1.1.35
   NAD + (S)-3-Hydroxydodecanoyl-CoA ⇌ H+ + NADH + 3-Oxododecanoyl-CoA  (cytosol)
   Genes: BCPNCO_13885

17. (S)-Hydroxydecanoyl-CoA:NAD+ oxidoreductase, EC 1.1.1.35
   NAD + (S)-Hydroxydecanoyl-CoA ⇌ H+ + NADH + 3-Oxodecanoyl-CoA  (cytosol)
   Genes: BCPNCO_13885

18. (S)-Hydroxyoctanoyl-CoA:NAD+ oxidoreductase, EC 1.1.1.35
   NAD + (S)-Hydroxyoctanoyl-CoA ⇌ H+ + NADH + 3-Oxooctanoyl-CoA  (cytosol)
   Genes: BCPNCO_13885

19. 3alpha,7alpha,24-trihydroxy-5beta-cholestanoyl-CoA:NAD+ oxidoreductase, EC 1.1.1.35
   NAD + 3alpha,7alpha,24-Trihydroxy-5beta-cholestanoyl-CoA ⇌ H+ + NADH + 3alpha,7alpha-Dihydroxy-5beta-24-oxocholestanoyl-CoA  (cytosol)
   Genes: BCPNCO_13885

20. 3alpha,7alpha,12alpha,24-tetrahydroxy-5beta-cholestanoyl-CoA:NAD+ oxidoreductase, EC 1.1.1.35
   NAD + 3alpha,7alpha,12alpha,24-Tetrahydroxy-5beta-cholestanoyl-CoA ⇌ H+ + NADH + 3alpha,7alpha,12alpha-Trihydroxy-5beta-24-oxocholestanoyl-CoA  (cytosol)
   Genes: BCPNCO_13885

21. 3alpha,7alpha,12alpha,24-tetrahydroxy-5beta-cholestanoyl-CoA:NAD+ oxidoreductase, EC 1.1.1.35
   NAD + (24R,25R)-3alpha,7alpha,12alpha,24-Tetrahydroxy-5beta-cholestan-26- oyl-CoA ⇌ H+ + NADH + 3alpha,7alpha,12alpha-Trihydroxy-5beta-24-oxocholestanoyl-CoA  (cytosol)
   Genes: BCPNCO_13885

22. (3S)-3-Hydroxyacyl-CoA:NAD+ oxidoreductase, EC 1.1.1.35
   NAD + (Hydroxymethylphenyl)succinyl-CoA ⇌ H+ + NADH + Benzoylsuccinyl-CoA  (cytosol)
   Genes: BCPNCO_13885

23. (S)-3-hydroxyacyl-CoA:NAD+ oxidoreductase, EC 1.1.1.35
   H+ + NADH + 3-Oxoadipyl-CoA → NAD + (3S)-3-Hydroxyadipyl-CoA  (cytosol)
   Genes: BCPNCO_13885

24. (3S)-3-Hydroxyacyl-CoA:NAD+ oxidoreductase, EC 1.1.1.35
   NAD + (S)-3-Hydroxyacyl-CoA ⇌ H+ + NADH + 3-Oxoacyl-CoA  (cytosol)
   Genes: BCPNCO_13885

25. (S)-3-Hydroxytetradecanoyl-CoA:NAD+ oxidoreductase, EC 1.1.1.35
   H+ + NADH + 3-Oxotetradecanoyl-CoA → NAD + (S)-3-Hydroxytetradecanoyl-CoA  (cytosol)
   Genes: BCPNCO_13885

26. rxn07680, EC 1.1.1.35
   NAD + 3-Hydroxy-OPC8-CoA ⇌ H+ + NADH + 3-Oxo-OPC8-CoA  (cytosol)
   Genes: BCPNCO_13885

27. rxn07684, EC 1.1.1.35
   NAD + 3-Hydroxy-OPC6-CoA ⇌ H+ + NADH + 3-Oxo-OPC6-CoA  (cytosol)
   Genes: BCPNCO_13885

28. rxn07688, EC 1.1.1.35
   NAD + 3-Hydroxy-OPC4-CoA ⇌ H+ + NADH + 3-Oxo-OPC4-CoA  (cytosol)
   Genes: BCPNCO_13885

29. 3-hydroxy-5-methylhex-4-enoyl-CoA:NAD+ oxidoreductase, EC 1.1.1.35
   NAD + 3-Hydroxy-5-methylhex-4-enoyl-CoA ⇌ H+ + NADH + 5-Methyl-3-oxo-4-hexenoyl-CoA  (cytosol)
   Genes: BCPNCO_13885

30. 3-hydroxyacyl-CoA dehydrogenase (3-oxooctadecanoyl-CoA), EC 1.1.1.35
   NAD + (S)-3-Hydroxyoctadecanoyl-CoA → H+ + NADH + 3-Oxostearoyl-CoA  (cytosol)
   Genes: BCPNCO_13885

31. 3-Hydroxy-2-methylpropanoate:NAD+ oxidoreductase, EC 1.1.1.35
   NAD + (2R)-3-hydroxy-2-methylpropanoate ⇌ H+ + NADH + (2S)-2-methyl-3-oxopropanoate  (cytosol)
   Genes: BCPNCO_13885

Genes: BCPNCO_14705, BCPNCO_19510, BCPNCO_03940, BCPNCO_19945, BCPNCO_13885, BCPNCO_13905, BCPNCO_12975, BCPNCO_13890

Subsystem: L-glutamate degradation V (via hydroxyglutarate)